AGORA2 Streptococcus mutans 11SSST2: Tyrosine metabolism
Organism: Streptococcus mutans 11SSST2
5 reactions and 14 genes.

1. 3, 4-Dihydroxyphenylethyleneglycol:NAD+ Oxidoreductase (34DHOXPEGOX), EC 1.1.1.1
   3,4-Dihydroxymandelaldehyde + proton + Nicotinamide adenine dinucleotide - reduced <-> 3,4-Dihydroxyphenylethyleneglycol + Nicotinamide adenine dinucleotide  (cytosol)
   Genes: SMU33_RS00870 or SMU33_RS01495

2. prephenate dehydrogenase (PPND), EC 1.3.1.12
   Nicotinamide adenine dinucleotide + Prephenate -> 3-(4-hydroxyphenyl)pyruvate + Carbon dioxide + Nicotinamide adenine dinucleotide - reduced  (cytosol)
   Genes: WP_002269321.1 or SMU33_RS01675

3. Tyrosine Transaminase (TYRTA), EC 2.6.1.1, 2.6.1.5, 2.6.1.57, 2.6.1.9
   2-Oxoglutarate + L-tyrosine <-> 3-(4-hydroxyphenyl)pyruvate + L-glutamate  (cytosol)
   Genes: (SMU33_RS00255 or WP_002275478.1 or SMU33_RS02320 or SMU33_RS03590) or SMU33_RS01560 or (unknown gene and SMU33_RS07075)

4. PrephenateNADP+ oxidoreductase(decarboxylating) (PPND2), EC 1.3.1.13
   Nicotinamide adenine dinucleotide phosphate + Prephenate -> 3-(4-hydroxyphenyl)pyruvate + Carbon dioxide + Nicotinamide adenine dinucleotide phosphate - reduced  (cytosol)
   Genes: SMU33_RS01675 or WP_002269321.1

5. ATP:[protein]-L-tyrosine O-phosphotransferase (receptor-type) (PTPT)
   ATP + proton + Protein tyrosine <-> Protein Tyrosine Phosphate + ADP  (cytosol)
   Genes: WP_002271170.1 or WP_002275377.1 or WP_002267940.1 or WP_002263236.1